Pathway: Metabolic pathways - Salmonella enterica subsp. enterica serovar Enteritidis EC20090193 (part 3 of 10)
KEGG pathway seno01100
Organism: Salmonella enterica subsp. enterica serovar Enteritidis EC20090193 (Prokaryotes > Bacteria > Enterobacteria > Salmonella)
Projected from a reference pathway through KEGG orthologs, so not all of it need apply to this organism.

[Riboflavin biosynthesis, plants and bacteria, GTP => riboflavin/FMN/FAD (module M00125, complete in this genome)]
2) 2,5-Diamino-6-(5-phospho-D-ribosylamino)pyrimidin-4(3H)-one <=> 5-Amino-6-(5'-phosphoribosylamino)uracil. 2,5-Diamino-6-(5-phospho-D-ribosylamino)pyrimidin-4(3H)-one + H2O <=> 5-Amino-6-(5'-phosphoribosylamino)uracil + Ammonia (R03459, EC 3.5.4.26). Catalysed by diaminohydroxyphosphoribosylaminopyrimidine deaminase / 5-amino-6-(5-phosphoribosylamino)uracil reductase: ribD (AU37_02025).
3) 5-Amino-6-(5'-phosphoribosylamino)uracil <=> 5-Amino-6-(5'-phospho-D-ribitylamino)uracil. 5-Amino-6-(5'-phospho-D-ribitylamino)uracil + NADP+ <=> 5-Amino-6-(5'-phosphoribosylamino)uracil + NADPH + H+ (R03458, EC 1.1.1.193). Catalysed by diaminohydroxyphosphoribosylaminopyrimidine deaminase / 5-amino-6-(5-phosphoribosylamino)uracil reductase: ribD.
4) 5-Amino-6-(5'-phospho-D-ribitylamino)uracil <=> 5-Amino-6-(1-D-ribitylamino)uracil. 5-Amino-6-(5'-phospho-D-ribitylamino)uracil + H2O <=> 5-Amino-6-(1-D-ribitylamino)uracil + Orthophosphate (R07280, EC 3.1.3.104). Catalysed by FMN hydrolase / 5-amino-6-(5-phospho-D-ribitylamino)uracil phosphatase: AU37_04210; FMN hydrolase / 5-amino-6-(5-phospho-D-ribitylamino)uracil phosphatase: AU37_19355.
5) New starting compound: D-Ribulose 5-phosphate <=> L-3,4-Dihydroxybutan-2-one 4-phosphate. D-Ribulose 5-phosphate <=> L-3,4-Dihydroxybutan-2-one 4-phosphate + Formate (R07281, EC 4.1.99.12). Catalysed by 3,4-dihydroxy 2-butanone 4-phosphate synthase: ribB (AU37_15460).
6) 5-Amino-6-(1-D-ribitylamino)uracil + L-3,4-Dihydroxybutan-2-one 4-phosphate <=> 6,7-Dimethyl-8-(D-ribityl)lumazine. 5-Amino-6-(1-D-ribitylamino)uracil + L-3,4-Dihydroxybutan-2-one 4-phosphate <=> 6,7-Dimethyl-8-(D-ribityl)lumazine + 2 H2O + Orthophosphate (R04457, EC 2.5.1.78). Catalysed by 6,7-dimethyl-8-ribityllumazine synthase: ribH (AU37_02030).
7) 6,7-Dimethyl-8-(D-ribityl)lumazine <=> Riboflavin. 2 6,7-Dimethyl-8-(D-ribityl)lumazine <=> Riboflavin + 5-Amino-6-(1-D-ribitylamino)uracil (R00066, EC 2.5.1.9). Catalysed by riboflavin synthase: AU37_08395.
8) Riboflavin <=> FMN. ATP + Riboflavin <=> ADP + FMN (R00549, EC 2.7.1.26). Catalysed by riboflavin kinase / FMN adenylyltransferase: AU37_00220.
9) FMN <=> FAD. ATP + FMN <=> Diphosphate + FAD (R00161, EC 2.7.7.2). Catalysed by riboflavin kinase / FMN adenylyltransferase: AU37_00220.

[Menaquinone biosynthesis, chorismate (+ polyprenyl-PP) => menaquinol (module M00116, complete in this genome)]
1) Chorismate <=> Isochorismate (R01717, EC 5.4.4.2). Catalysed by isochorismate synthase: AU37_02880; menaquinone-specific isochorismate synthase: AU37_11595.
2) Isochorismate <=> 2-Succinyl-5-enolpyruvyl-6-hydroxy-3-cyclohexene-1-carboxylate. Isochorismate + 2-Oxoglutarate <=> 2-Succinyl-5-enolpyruvyl-6-hydroxy-3-cyclohexene-1-carboxylate + CO2 (R08165, EC 2.2.1.9). Catalysed by 2-succinyl-5-enolpyruvyl-6-hydroxy-3-cyclohexene-1-carboxylate synthase: AU37_11590.
3) 2-Succinyl-5-enolpyruvyl-6-hydroxy-3-cyclohexene-1-carboxylate <=> (1R,6R)-6-Hydroxy-2-succinylcyclohexa-2,4-diene-1-carboxylate. 2-Succinyl-5-enolpyruvyl-6-hydroxy-3-cyclohexene-1-carboxylate <=> (1R,6R)-6-Hydroxy-2-succinylcyclohexa-2,4-diene-1-carboxylate + Pyruvate (R08166, EC 4.2.99.20). Catalysed by 2-succinyl-6-hydroxy-2,4-cyclohexadiene-1-carboxylate synthase: AU37_11585.
4) (1R,6R)-6-Hydroxy-2-succinylcyclohexa-2,4-diene-1-carboxylate <=> 2-Succinylbenzoate. 2-Succinylbenzoate + H2O <=> (1R,6R)-6-Hydroxy-2-succinylcyclohexa-2,4-diene-1-carboxylate (R04031, EC 4.2.1.113). Catalysed by o-succinylbenzoate synthase: AU37_11575.
5) 2-Succinylbenzoate <=> 2-Succinylbenzoyl-CoA. ATP + 2-Succinylbenzoate + CoA <=> AMP + Diphosphate + 2-Succinylbenzoyl-CoA (R04030, EC 6.2.1.26). Catalysed by o-succinylbenzoate---CoA ligase: AU37_11570.
6) 2-Succinylbenzoyl-CoA <=> 1,4-Dihydroxy-2-naphthoyl-CoA. 2-Succinylbenzoyl-CoA <=> 1,4-Dihydroxy-2-naphthoyl-CoA + H2O (R07263, EC 4.1.3.36). Catalysed by naphthoate synthase: AU37_11580.
7) 1,4-Dihydroxy-2-naphthoyl-CoA <=> 1,4-Dihydroxy-2-naphthoate. 1,4-Dihydroxy-2-naphthoyl-CoA + H2O <=> 1,4-Dihydroxy-2-naphthoate + CoA (R07262, EC 3.1.2.28). Catalysed by 1,4-dihydroxy-2-naphthoyl-CoA hydrolase: AU37_08700.
8) 1,4-Dihydroxy-2-naphthoate + all-trans-Polyprenyl diphosphate <=> Demethylmenaquinol. all-trans-Polyprenyl diphosphate + 1,4-Dihydroxy-2-naphthoate <=> Demethylmenaquinol + Diphosphate + CO2 (R10757, EC 2.5.1.74). Catalysed by 1,4-dihydroxy-2-naphthoate polyprenyltransferase: AU37_20070.
9) Demethylmenaquinol <=> Menaquinol. Demethylmenaquinol + S-Adenosyl-L-methionine <=> Menaquinol + S-Adenosyl-L-homocysteine (R09736, EC 2.1.1.163). Catalysed by demethylmenaquinone methyltransferase / 2-methoxy-6-polyprenyl-1,4-benzoquinol methylase: ubiE (AU37_19460).

[Ubiquinone biosynthesis, prokaryotes, chorismate (+ polyprenyl-PP) => ubiquinol (module M00117, complete in this genome)]
1) Chorismate <=> 4-Hydroxybenzoate. 4-Hydroxybenzoate + Pyruvate <=> Chorismate (R01302, EC 4.1.3.40). Catalysed by chorismate lyase: ubiC (AU37_20710).
2) 4-Hydroxybenzoate + all-trans-Polyprenyl diphosphate <=> 4-Hydroxy-3-polyprenylbenzoate. all-trans-Polyprenyl diphosphate + 4-Hydroxybenzoate <=> 4-Hydroxy-3-polyprenylbenzoate + Diphosphate (R05000, EC 2.5.1.39). Catalysed by 4-hydroxybenzoate polyprenyltransferase: ubiA (AU37_20715).
3) 4-Hydroxy-3-polyprenylbenzoate <=> 2-Polyprenylphenol. 2-Polyprenylphenol + CO2 <=> 4-Hydroxy-3-polyprenylbenzoate (R04985, EC 4.1.1.98). Catalysed by 4-hydroxy-3-polyprenylbenzoate decarboxylase: AU37_19500; flavin prenyltransferase: AU37_11840, AU37_14030.
4) 2-Polyprenylphenol <=> 2-Polyprenyl-6-hydroxyphenol. 2-Polyprenylphenol + NADPH + H+ + Oxygen <=> 2-Polyprenyl-6-hydroxyphenol + NADP+ + H2O (R08768, EC 1.14.13.240). Catalysed by 2-polyprenylphenol 6-hydroxylase: AU37_14745.
5) 2-Polyprenyl-6-hydroxyphenol <=> 2-Polyprenyl-6-methoxyphenol. 2-Polyprenyl-6-hydroxyphenol + S-Adenosyl-L-methionine <=> 2-Polyprenyl-6-methoxyphenol + S-Adenosyl-L-homocysteine (R08769, EC 2.1.1.222). Catalysed by 2-polyprenyl-6-hydroxyphenyl methylase / 3-demethylubiquinone-9 3-methyltransferase: AU37_11425.
6) 2-Polyprenyl-6-methoxyphenol <=> 2-Methoxy-6-all-trans-polyprenyl-1,4-benzoquinol. 2-Polyprenyl-6-methoxyphenol + Oxygen <=> 2-Methoxy-6-all-trans-polyprenyl-1,4-benzoquinol + H2O (R12658, EC 1.14.13.-). Catalysed by 2-octaprenyl-6-methoxyphenol hydroxylase: AU37_14750.
7) 2-Methoxy-6-all-trans-polyprenyl-1,4-benzoquinol <=> 5-Methoxy-2-methyl-3-(all-trans-polyprenyl)benzene-1,4-diol. S-Adenosyl-L-methionine + 2-Methoxy-6-all-trans-polyprenyl-1,4-benzoquinol <=> S-Adenosyl-L-homocysteine + 5-Methoxy-2-methyl-3-(all-trans-polyprenyl)benzene-1,4-diol (R09737, EC 2.1.1.201). Catalysed by demethylmenaquinone methyltransferase / 2-methoxy-6-polyprenyl-1,4-benzoquinol methylase: ubiE.
8) 5-Methoxy-2-methyl-3-(all-trans-polyprenyl)benzene-1,4-diol <=> 3-Demethylubiquinol. 5-Methoxy-2-methyl-3-(all-trans-polyprenyl)benzene-1,4-diol + Reduced acceptor + Oxygen <=> 3-Demethylubiquinol + Acceptor + H2O (R12067, EC 1.14.99.60). Catalysed by 3-demethoxyubiquinol 3-hydroxylase: ubiF (AU37_03270).
9) 3-Demethylubiquinol <=> Ubiquinol. S-Adenosyl-L-methionine + 3-Demethylubiquinol <=> S-Adenosyl-L-homocysteine + Ubiquinol (R12657, EC 2.1.1.64). Catalysed by 2-polyprenyl-6-hydroxyphenyl methylase / 3-demethylubiquinone-9 3-methyltransferase: AU37_11425.

[C5 isoprenoid biosynthesis, non-mevalonate pathway (module M00096, complete in this genome)]
1) D-Glyceraldehyde 3-phosphate + Pyruvate <=> 1-Deoxy-D-xylulose 5-phosphate. Pyruvate + D-Glyceraldehyde 3-phosphate <=> 1-Deoxy-D-xylulose 5-phosphate + CO2 (R05636, EC 2.2.1.7). Catalysed by 1-deoxy-D-xylulose-5-phosphate synthase: AU37_02055.
2) 1-Deoxy-D-xylulose 5-phosphate <=> 2-C-Methyl-D-erythritol 4-phosphate. 2-C-Methyl-D-erythritol 4-phosphate + NADP+ <=> 1-Deoxy-D-xylulose 5-phosphate + NADPH + H+ (R05688, EC 1.1.1.267). Catalysed by 1-deoxy-D-xylulose-5-phosphate reductoisomerase: AU37_01125.
3) 2-C-Methyl-D-erythritol 4-phosphate <=> 4-(Cytidine 5'-diphospho)-2-C-methyl-D-erythritol. 2-C-Methyl-D-erythritol 4-phosphate + CTP <=> 4-(Cytidine 5'-diphospho)-2-C-methyl-D-erythritol + Diphosphate (R05633, EC 2.7.7.60). Catalysed by 2-C-methyl-D-erythritol 4-phosphate cytidylyltransferase: AU37_14075.
4) 4-(Cytidine 5'-diphospho)-2-C-methyl-D-erythritol <=> 2-Phospho-4-(cytidine 5'-diphospho)-2-C-methyl-D-erythritol. 4-(Cytidine 5'-diphospho)-2-C-methyl-D-erythritol + ATP <=> 2-Phospho-4-(cytidine 5'-diphospho)-2-C-methyl-D-erythritol + ADP (R05634, EC 2.7.1.148). Catalysed by 4-diphosphocytidyl-2-C-methyl-D-erythritol kinase: AU37_06460.
5) 2-Phospho-4-(cytidine 5'-diphospho)-2-C-methyl-D-erythritol <=> 2-C-Methyl-D-erythritol 2,4-cyclodiphosphate. 2-Phospho-4-(cytidine 5'-diphospho)-2-C-methyl-D-erythritol <=> 2-C-Methyl-D-erythritol 2,4-cyclodiphosphate + CMP (R05637, EC 4.6.1.12). Catalysed by 2-C-methyl-D-erythritol 2,4-cyclodiphosphate synthase: ispF (AU37_14070).
6) 2-C-Methyl-D-erythritol 2,4-cyclodiphosphate <=> 1-Hydroxy-2-methyl-2-butenyl 4-diphosphate. 2-C-Methyl-D-erythritol 2,4-cyclodiphosphate + 2 Reduced ferredoxin <=> 1-Hydroxy-2-methyl-2-butenyl 4-diphosphate + H2O + 2 Oxidized ferredoxin (R08689, EC 1.17.7.1). Catalysed by (E)-4-hydroxy-3-methylbut-2-enyl-diphosphate synthase: AU37_12695. Alternatively: 1-Hydroxy-2-methyl-2-butenyl 4-diphosphate + H2O + Oxidized flavodoxin <=> 2-C-Methyl-D-erythritol 2,4-cyclodiphosphate + Reduced flavodoxin (R10859, EC 1.17.7.3). Catalysed by (E)-4-hydroxy-3-methylbut-2-enyl-diphosphate synthase: AU37_12695.
7) 1-Hydroxy-2-methyl-2-butenyl 4-diphosphate <=> Isopentenyl diphosphate. 1-Hydroxy-2-methyl-2-butenyl 4-diphosphate + 2 Reduced ferredoxin + 2 H+ <=> Isopentenyl diphosphate + 2 Oxidized ferredoxin + H2O (R05884, EC 1.17.7.4). Catalysed by 4-hydroxy-3-methylbut-2-en-1-yl diphosphate reductase: ispH (AU37_00240).
8) Isopentenyl diphosphate <=> Dimethylallyl diphosphate (R01123, EC 5.3.3.2). Catalysed by isopentenyl-diphosphate Delta-isomerase: AU37_14655.

[Thiamine biosynthesis, prokaryotes, AIR (+ DXP/tyrosine) => TMP/TPP (module M00127, complete in this genome)]
1) Sulfur-carrier protein <=> Adenylyl-[sulfur-carrier protein]. Sulfur-carrier protein + ATP <=> Adenylyl-[sulfur-carrier protein] + Diphosphate (R07459, EC 2.7.7.73). Catalysed by sulfur carrier protein ThiS adenylyltransferase: AU37_20445.
2) Adenylyl-[sulfur-carrier protein] <=> Thiocarboxy-[sulfur-carrier protein]. [Enzyme]-S-sulfanylcysteine + Adenylyl-[sulfur-carrier protein] + Reduced acceptor <=> AMP + Thiocarboxy-[sulfur-carrier protein] + [Enzyme]-cysteine + Acceptor (R07461, EC 2.8.1.4). Catalysed by tRNA uracil 4-sulfurtransferase: AU37_02070.
3) New starting compound: L-Tyrosine <=> Iminoglycine. L-Tyrosine + S-Adenosyl-L-methionine + Reduced acceptor <=> Iminoglycine + 4-Cresol + 5'-Deoxyadenosine + L-Methionine + Acceptor (R10246, EC 4.1.99.19). Catalysed by 2-iminoacetate synthase: thiH (AU37_20430).
4) 1-Deoxy-D-xylulose 5-phosphate + Iminoglycine + Thiocarboxy-[sulfur-carrier protein] <=> 2-[(2R,5Z)-2-Carboxy-4-methylthiazol-5(2H)-ylidene]ethyl phosphate. 1-Deoxy-D-xylulose 5-phosphate + Iminoglycine + Thiocarboxy-[sulfur-carrier protein] <=> 2-[(2R,5Z)-2-Carboxy-4-methylthiazol-5(2H)-ylidene]ethyl phosphate + Sulfur-carrier protein + 2 H2O (R10247, EC 2.8.1.10). Catalysed by thiazole synthase: AU37_20435.
5) 2-[(2R,5Z)-2-Carboxy-4-methylthiazol-5(2H)-ylidene]ethyl phosphate <=> 2-(2-Carboxy-4-methylthiazol-5-yl)ethyl phosphate. Reaction R09977. No gene is listed for this step.
6) New starting compound: Aminoimidazole ribotide <=> 4-Amino-2-methyl-5-(phosphooxymethyl)pyrimidine. Aminoimidazole ribotide + S-Adenosyl-L-methionine <=> 4-Amino-2-methyl-5-(phosphooxymethyl)pyrimidine + 5'-Deoxyadenosine + L-Methionine + Formate + CO (R03472, EC 4.1.99.17). Catalysed by phosphomethylpyrimidine synthase: AU37_20455.
7) 4-Amino-2-methyl-5-(phosphooxymethyl)pyrimidine <=> 4-Amino-5-hydroxymethyl-2-methylpyrimidine diphosphate. ATP + 4-Amino-2-methyl-5-(phosphooxymethyl)pyrimidine <=> ADP + 4-Amino-5-hydroxymethyl-2-methylpyrimidine diphosphate (R04509, EC 2.7.4.7). Catalysed by hydroxymethylpyrimidine/phosphomethylpyrimidine kinase: AU37_10820.
8) 4-Amino-5-hydroxymethyl-2-methylpyrimidine diphosphate + 2-(2-Carboxy-4-methylthiazol-5-yl)ethyl phosphate <=> Thiamin monophosphate. 4-Amino-5-hydroxymethyl-2-methylpyrimidine diphosphate + 2-(2-Carboxy-4-methylthiazol-5-yl)ethyl phosphate <=> Thiamin monophosphate + Diphosphate + CO2 (R10712, EC 2.5.1.3). Catalysed by thiamine-phosphate pyrophosphorylase: AU37_20450.
9) Thiamin monophosphate <=> Thiamin diphosphate. ATP + Thiamin monophosphate <=> ADP + Thiamin diphosphate (R00617, EC 2.7.4.16). Catalysed by thiamine-monophosphate kinase: AU37_02040.

[Deoxyribonucleotide biosynthesis, ADP/GDP/CDP/UDP => dATP/dGTP/dCTP/dUTP (module M00053, complete in this genome)]
1) ADP <=> dADP. dADP + Thioredoxin disulfide + H2O <=> Thioredoxin + ADP (R02017, EC 1.17.4.1). Catalysed by ribonucleoside-diphosphate reductase alpha chain: AU37_11430, AU37_13465; ribonucleoside-diphosphate reductase beta chain: AU37_11435, AU37_13470.
2) dADP <=> dATP. ATP + dADP <=> ADP + dATP (R01137, EC 2.7.4.6). Catalysed by nucleoside-diphosphate kinase: AU37_12710.
3) New starting compound: GDP <=> dGDP. dGDP + Thioredoxin disulfide + H2O <=> GDP + Thioredoxin (R02019, EC 1.17.4.1). Catalysed by ribonucleoside-diphosphate reductase alpha chain: AU37_11430, AU37_13465; ribonucleoside-diphosphate reductase beta chain: AU37_11435, AU37_13470.
4) dGDP <=> dGTP. ATP + dGDP <=> ADP + dGTP (R01857, EC 2.7.4.6). Catalysed by nucleoside-diphosphate kinase: AU37_12710.
5) New starting compound: CDP <=> dCDP. dCDP + Thioredoxin disulfide + H2O <=> Thioredoxin + CDP (R02024, EC 1.17.4.1). Catalysed by ribonucleoside-diphosphate reductase alpha chain: AU37_11430, AU37_13465; ribonucleoside-diphosphate reductase beta chain: AU37_11435, AU37_13470.
6) dCDP <=> dCTP. ATP + dCDP <=> ADP + dCTP (R02326, EC 2.7.4.6). Catalysed by nucleoside-diphosphate kinase: AU37_12710.
7) New starting compound: UDP <=> dUDP. dUDP + Thioredoxin disulfide + H2O <=> Thioredoxin + UDP (R02018, EC 1.17.4.1). Catalysed by ribonucleoside-diphosphate reductase alpha chain: AU37_11430, AU37_13465; ribonucleoside-diphosphate reductase beta chain: AU37_11435, AU37_13470.
8) dUDP <=> dUTP. ATP + dUDP <=> ADP + dUTP (R02331, EC 2.7.4.6). Catalysed by nucleoside-diphosphate kinase: AU37_12710.

[Gluconeogenesis, oxaloacetate => fructose-6P (module M00003, complete in this genome)]
1) Oxaloacetate <=> Phosphoenolpyruvate. ATP + Oxaloacetate <=> ADP + Phosphoenolpyruvate + CO2 (R00341, EC 4.1.1.49). Catalysed by phosphoenolpyruvate carboxykinase (ATP): AU37_17160.
2) Phosphoenolpyruvate <=> 2-Phospho-D-glycerate. Reaction R00658 (eno), as in step 9 of module M00001.
3) 2-Phospho-D-glycerate <=> 3-Phospho-D-glycerate. Reaction R01518 (gpmA, AU37_18200, AU37_22425), as in step 8 of module M00001.
4) 3-Phospho-D-glycerate <=> 3-Phospho-D-glyceroyl phosphate. Reaction R01512 (AU37_14810), as in step 7 of module M00001.
5) 3-Phospho-D-glyceroyl phosphate <=> D-Glyceraldehyde 3-phosphate. Reaction R01061 (AU37_09130), as in step 6 of module M00001.
6) D-Glyceraldehyde 3-phosphate <=> Glycerone phosphate. Reaction R01015 (AU37_20025), as in step 5 of module M00001.
7) Glycerone phosphate + D-Glyceraldehyde 3-phosphate <=> D-Fructose 1,6-bisphosphate. Reaction R01068 (AU37_14805, AU37_10795), as in step 4 of module M00001.
8) D-Fructose 1,6-bisphosphate <=> D-Fructose 6-phosphate. D-Fructose 1,6-bisphosphate + H2O <=> D-Fructose 6-phosphate + Orthophosphate (R00762, EC 3.1.3.11). Catalysed by fructose-1,6-bisphosphatase II: AU37_20045; fructose-1,6-bisphosphatase I: AU37_21620.

[Siroheme biosynthesis, glutamyl-tRNA => siroheme (module M00846, complete in this genome)]
1) L-Glutamyl-tRNA(Glu) <=> (S)-4-Amino-5-oxopentanoate. Reaction R04109 (hemA), as in step 2 of module M00121.
2) (S)-4-Amino-5-oxopentanoate <=> 5-Aminolevulinate. Reaction R02272 (AU37_01030), as in step 3 of module M00121.
3) 5-Aminolevulinate <=> Porphobilinogen. Reaction R00036 (AU37_01790), as in step 4 of module M00121.
4) Porphobilinogen <=> Hydroxymethylbilane. Reaction R00084 (hemC), as in step 5 of module M00121.
5) Hydroxymethylbilane <=> Uroporphyrinogen III. Reaction R03165 (hemD), as in step 6 of module M00121.
6) Uroporphyrinogen III <=> Precorrin 2. 2 S-Adenosyl-L-methionine + Uroporphyrinogen III <=> 2 S-Adenosyl-L-homocysteine + Precorrin 2 (R03194, EC 2.1.1.107). Catalysed by uroporphyrin-III C-methyltransferase / precorrin-2 dehydrogenase / sirohydrochlorin ferrochelatase: cysG (AU37_17050); uroporphyrin-III C-methyltransferase: AU37_19300.
7) Precorrin 2 <=> Sirohydrochlorin. Precorrin 2 + NAD+ <=> Sirohydrochlorin + NADH + H+ (R03947, EC 1.3.1.76). Catalysed by uroporphyrin-III C-methyltransferase / precorrin-2 dehydrogenase / sirohydrochlorin ferrochelatase: cysG.
8) Sirohydrochlorin <=> Siroheme. Siroheme + 2 H+ <=> Fe2+ + Sirohydrochlorin (R02864, EC 4.99.1.4). Catalysed by uroporphyrin-III C-methyltransferase / precorrin-2 dehydrogenase / sirohydrochlorin ferrochelatase: cysG.

[Ubiquinone biosynthesis, O2-independent, prokaryotes, chorismate (+ polyprenyl-PP) => ubiquinol (module M00989, complete in this genome)]
1) Chorismate <=> 4-Hydroxybenzoate. Reaction R01302 (ubiC), as in step 1 of module M00117.
2) 4-Hydroxybenzoate + all-trans-Polyprenyl diphosphate <=> 4-Hydroxy-3-polyprenylbenzoate. Reaction R05000 (ubiA), as in step 2 of module M00117.
3) 4-Hydroxy-3-polyprenylbenzoate <=> 2-Polyprenylphenol. Reaction R04985 (AU37_19500, AU37_11840, AU37_14030), as in step 3 of module M00117.
4) 2-Polyprenylphenol <=> 2-Polyprenyl-6-hydroxyphenol. 2-Polyprenylphenol + Prephenate + Acceptor <=> 2-Polyprenyl-6-hydroxyphenol + Phenylpyruvate + CO2 + Reduced acceptor (R13439, EC 1.97.1.15). Catalysed by 2-(all-trans-polyprenyl)phenol 6-hydroxylase (prephenate) UbiU: AU37_16030; 2-(all-trans-polyprenyl)phenol 6-hydroxylase (prephenate) UbiV: AU37_16035.
5) 2-Polyprenyl-6-hydroxyphenol <=> 2-Polyprenyl-6-methoxyphenol. Reaction R08769 (AU37_11425), as in step 5 of module M00117.
6) 2-Polyprenyl-6-methoxyphenol <=> 2-Methoxy-6-all-trans-polyprenyl-1,4-benzoquinol. 2-Polyprenyl-6-methoxyphenol + Prephenate + Acceptor <=> 2-Methoxy-6-all-trans-polyprenyl-1,4-benzoquinol + Phenylpyruvate + CO2 + Reduced acceptor (R13440, EC 1.97.1.15). Catalysed by 2-(all-trans-polyprenyl)phenol 6-hydroxylase (prephenate) UbiU: AU37_16030; 2-(all-trans-polyprenyl)phenol 6-hydroxylase (prephenate) UbiV: AU37_16035.
7) 2-Methoxy-6-all-trans-polyprenyl-1,4-benzoquinol <=> 5-Methoxy-2-methyl-3-(all-trans-polyprenyl)benzene-1,4-diol. Reaction R09737 (ubiE), as in step 7 of module M00117.
8) 5-Methoxy-2-methyl-3-(all-trans-polyprenyl)benzene-1,4-diol <=> 3-Demethylubiquinol. 5-Methoxy-2-methyl-3-(all-trans-polyprenyl)benzene-1,4-diol + Prephenate + Acceptor <=> 3-Demethylubiquinol + Phenylpyruvate + CO2 + Reduced acceptor (R13441, EC 1.97.1.15). Catalysed by 2-(all-trans-polyprenyl)phenol 6-hydroxylase (prephenate) UbiU: AU37_16030; 2-(all-trans-polyprenyl)phenol 6-hydroxylase (prephenate) UbiV: AU37_16035.
9) 3-Demethylubiquinol <=> Ubiquinol. Reaction R12657 (AU37_11425), as in step 9 of module M00117.

[PreQ1 biosynthesis, GTP => 7-Aminomethyl-7-deazaguanine (module M00988, complete in this genome)]
1) GTP <=> Formamidopyrimidine nucleoside triphosphate. Reaction R00428 (folE), as in step 1 of module M00126.
2) Formamidopyrimidine nucleoside triphosphate <=> 2,5-Diaminopyrimidine nucleoside triphosphate. Reaction R05046 (folE), as in step 2 of module M00126.
3) 2,5-Diaminopyrimidine nucleoside triphosphate <=> 2,5-Diamino-6-(5'-triphosphoryl-3',4'-trihydroxy-2'-oxopentyl)-amino-4-oxopyrimidine. Reaction R05048 (folE), as in step 3 of module M00126.
4) 2,5-Diamino-6-(5'-triphosphoryl-3',4'-trihydroxy-2'-oxopentyl)-amino-4-oxopyrimidine <=> 7,8-Dihydroneopterin 3'-triphosphate. Reaction R04639 (folE), as in step 4 of module M00126.
5) 7,8-Dihydroneopterin 3'-triphosphate <=> 6-Carboxy-5,6,7,8-tetrahydropterin. 7,8-Dihydroneopterin 3'-triphosphate + H2O <=> 6-Carboxy-5,6,7,8-tetrahydropterin + Acetaldehyde + Triphosphate (R09959, EC 4.1.2.50). Catalysed by 6-pyruvoyltetrahydropterin/6-carboxytetrahydropterin synthase: AU37_14170.
6) 6-Carboxy-5,6,7,8-tetrahydropterin <=> 7-Carboxy-7-carbaguanine. 6-Carboxy-5,6,7,8-tetrahydropterin <=> 7-Carboxy-7-carbaguanine + Ammonia (R10002, EC 4.3.99.3). Catalysed by 7-carboxy-7-deazaguanine synthase: AU37_14180.
7) 7-Carboxy-7-carbaguanine <=> 7-Cyano-7-carbaguanine. 2 ATP + Ammonia + 7-Carboxy-7-carbaguanine <=> 2 AMP + 2 Diphosphate + 7-Cyano-7-carbaguanine (R09978, EC 6.3.4.20). Catalysed by 7-cyano-7-deazaguanine synthase: AU37_02225.
8) 7-Cyano-7-carbaguanine <=> 7-Aminomethyl-7-carbaguanine. 7-Aminomethyl-7-carbaguanine + 2 NADP+ <=> 7-Cyano-7-carbaguanine + 2 NADPH + 2 H+ (R07605, EC 1.7.1.13). Catalysed by 7-cyano-7-deazaguanine reductase: queF (AU37_14290).

[Shikimate pathway, phosphoenolpyruvate + erythrose-4P => chorismate (module M00022, complete in this genome)]
1) Phosphoenolpyruvate + D-Erythrose 4-phosphate <=> 2-Dehydro-3-deoxy-D-arabino-heptonate 7-phosphate. Phosphoenolpyruvate + D-Erythrose 4-phosphate + H2O <=> 2-Dehydro-3-deoxy-D-arabino-heptonate 7-phosphate + Orthophosphate (R01826, EC 2.5.1.54). Catalysed by 3-deoxy-7-phosphoheptulonate synthase: AU37_03660, AU37_08795, AU37_13150.
2) 2-Dehydro-3-deoxy-D-arabino-heptonate 7-phosphate <=> 3-Dehydroquinate. 2-Dehydro-3-deoxy-D-arabino-heptonate 7-phosphate <=> 3-Dehydroquinate + Orthophosphate (R03083, EC 4.2.3.4). Catalysed by 3-dehydroquinate synthase: aroB (AU37_17090).
3) 3-Dehydroquinate <=> 3-Dehydroshikimate. 3-Dehydroquinate <=> 3-Dehydroshikimate + H2O (R03084, EC 4.2.1.10). Catalysed by 3-dehydroquinate dehydratase I: AU37_08735.
4) 3-Dehydroshikimate <=> Shikimate. Shikimate + NADP+ <=> 3-Dehydroshikimate + NADPH + H+ (R02413, EC 1.1.1.25, 1.1.1.282). Catalysed by shikimate dehydrogenase: AU37_16680, AU37_18935; quinate/shikimate dehydrogenase: AU37_08730.
5) Shikimate <=> Shikimate 3-phosphate. ATP + Shikimate <=> ADP + Shikimate 3-phosphate (R02412, EC 2.7.1.71). Catalysed by shikimate kinase: AU37_01880, aroK (AU37_17095).
6) Shikimate 3-phosphate <=> 5-O-(1-Carboxyvinyl)-3-phosphoshikimate. Phosphoenolpyruvate + Shikimate 3-phosphate <=> Orthophosphate + 5-O-(1-Carboxyvinyl)-3-phosphoshikimate (R03460, EC 2.5.1.19). Catalysed by 3-phosphoshikimate 1-carboxyvinyltransferase: AU37_04565.
7) 5-O-(1-Carboxyvinyl)-3-phosphoshikimate <=> Chorismate. 5-O-(1-Carboxyvinyl)-3-phosphoshikimate <=> Chorismate + Orthophosphate (R01714, EC 4.2.3.5). Catalysed by chorismate synthase: AU37_11985.

[Pyridoxal phosphate biosynthesis, erythrose-4P => pyridoxal-P (module M00124, complete in this genome)]
1) D-Erythrose 4-phosphate <=> 4-Phospho-D-erythronate. D-Erythrose 4-phosphate + NAD+ + H2O <=> 4-Phospho-D-erythronate + NADH + H+ (R01825, EC 1.2.1.72). Catalysed by D-erythrose 4-phosphate dehydrogenase: gapA (AU37_14815).
2) 4-Phospho-D-erythronate <=> 2-Oxo-3-hydroxy-4-phosphobutanoate. 4-Phospho-D-erythronate + NAD+ <=> 2-Oxo-3-hydroxy-4-phosphobutanoate + NADH + H+ (R04210, EC 1.1.1.290). Catalysed by erythronate-4-phosphate dehydrogenase: AU37_11915.
3) 2-Oxo-3-hydroxy-4-phosphobutanoate <=> O-Phospho-4-hydroxy-L-threonine. O-Phospho-4-hydroxy-L-threonine + 2-Oxoglutarate <=> 2-Oxo-3-hydroxy-4-phosphobutanoate + L-Glutamate (R05085, EC 2.6.1.52). Catalysed by phosphoserine aminotransferase: AU37_04560.
4) O-Phospho-4-hydroxy-L-threonine <=> 2-Amino-3-oxo-4-phosphonooxybutyrate. O-Phospho-4-hydroxy-L-threonine + NAD+ <=> 2-Amino-3-oxo-4-phosphonooxybutyrate + NADH + H+ (R05681, EC 1.1.1.262). Catalysed by 4-hydroxythreonine-4-phosphate dehydrogenase: pdxA (AU37_00455).
5) 2-Amino-3-oxo-4-phosphonooxybutyrate <=> 3-Amino-2-oxopropyl phosphate. 2-Amino-3-oxo-4-phosphonooxybutyrate <=> 3-Amino-2-oxopropyl phosphate + CO2 (R07406, EC 1.1.1.262). Catalysed by 4-hydroxythreonine-4-phosphate dehydrogenase: pdxA.
6) 3-Amino-2-oxopropyl phosphate <=> Pyridoxine phosphate. 3-Amino-2-oxopropyl phosphate + 1-Deoxy-D-xylulose 5-phosphate <=> Pyridoxine phosphate + Orthophosphate + 2 H2O (R05838, EC 2.6.99.2). Catalysed by pyridoxine 5-phosphate synthase: AU37_12965.
7) Pyridoxine phosphate <=> Pyridoxal phosphate. Pyridoxine phosphate + Oxygen <=> Hydrogen peroxide + Pyridoxal phosphate (R00278, EC 1.4.3.5). Catalysed by pyridoxamine 5'-phosphate oxidase: AU37_08280.

[Lysine degradation, bacteria, L-lysine => succinate (module M00956, complete in this genome)]
1) L-Lysine <=> Cadaverine. L-Lysine <=> Cadaverine + CO2 (R00462, EC 4.1.1.18). Catalysed by lysine decarboxylase: AU37_01195, AU37_12875.
2) Cadaverine <=> 5-Aminopentanal. Cadaverine + 2-Oxoglutarate <=> 5-Aminopentanal + L-Glutamate (R12214, EC 2.6.1.82). Catalysed by putrescine aminotransferase: AU37_15775.
3) 5-Aminopentanal <=> 5-Aminopentanoate. 5-Aminopentanal + NAD+ + H2O <=> 5-Aminopentanoate + NADH + H+ (R12215, EC 1.2.1.19). Catalysed by aminobutyraldehyde dehydrogenase: AU37_07525.
4) 5-Aminopentanoate <=> 5-Oxopentanoate. 5-Aminopentanoate + 2-Oxoglutarate <=> 5-Oxopentanoate + L-Glutamate (R02274, EC 2.6.1.48). Catalysed by 4-aminobutyrate aminotransferase / (S)-3-amino-2-methylpropionate transaminase / 5-aminovalerate transaminase: AU37_13385.
5) 5-Oxopentanoate <=> Glutarate. 5-Oxopentanoate + NAD+ + H2O <=> Glutarate + NADH + H+ (R02401, EC 1.2.1.20). Catalysed by succinate-semialdehyde dehydrogenase / glutarate-semialdehyde dehydrogenase: gabD (AU37_13380), AU37_22090.
6) Glutarate + 2-Oxoglutarate <=> (S)-2-Hydroxyglutarate + Succinate. Glutarate + 2-Oxoglutarate + Oxygen <=> (S)-2-Hydroxyglutarate + Succinate + CO2 (R12216, EC 1.14.11.64). Catalysed by glutarate dioxygenase: AU37_13370.
7) (S)-2-Hydroxyglutarate <=> 2-Oxoglutarate. (S)-2-Hydroxyglutarate + Quinone <=> 2-Oxoglutarate + Hydroquinone (R12217, EC 1.1.5.13). Catalysed by (S)-2-hydroxyglutarate dehydrogenase: AU37_13375.

[UDP-MurNAc biosynthesis, Fru-6P => UDP-MurNAc (module M00995, complete in this genome)]
1) D-Fructose 6-phosphate <=> D-Glucosamine 6-phosphate. L-Glutamine + D-Fructose 6-phosphate <=> L-Glutamate + D-Glucosamine 6-phosphate (R00768, EC 2.6.1.16). Catalysed by glutamine---fructose-6-phosphate transaminase (isomerizing): AU37_18945.
2) D-Glucosamine 6-phosphate <=> alpha-D-Glucosamine 1-phosphate. alpha-D-Glucosamine 1-phosphate <=> D-Glucosamine 6-phosphate (R02060, EC 5.4.2.10). Catalysed by phosphoglucosamine mutase: glmM (AU37_16130).
3) alpha-D-Glucosamine 1-phosphate <=> N-Acetyl-alpha-D-glucosamine 1-phosphate. Acetyl-CoA + alpha-D-Glucosamine 1-phosphate <=> CoA + N-Acetyl-alpha-D-glucosamine 1-phosphate (R05332, EC 2.3.1.157). Catalysed by bifunctional UDP-N-acetylglucosamine pyrophosphorylase / glucosamine-1-phosphate N-acetyltransferase: glmU (AU37_18950).
4) N-Acetyl-alpha-D-glucosamine 1-phosphate <=> UDP-N-acetyl-alpha-D-glucosamine. UTP + N-Acetyl-alpha-D-glucosamine 1-phosphate <=> Diphosphate + UDP-N-acetyl-alpha-D-glucosamine (R00416, EC 2.7.7.23). Catalysed by bifunctional UDP-N-acetylglucosamine pyrophosphorylase / glucosamine-1-phosphate N-acetyltransferase: glmU.
5) UDP-N-acetyl-alpha-D-glucosamine <=> UDP-N-acetyl-3-(1-carboxyvinyl)-D-glucosamine. Phosphoenolpyruvate + UDP-N-acetyl-alpha-D-glucosamine <=> UDP-N-acetyl-3-(1-carboxyvinyl)-D-glucosamine + Orthophosphate (R00660, EC 2.5.1.7). Catalysed by UDP-N-acetylglucosamine 1-carboxyvinyltransferase: AU37_16200.
6) UDP-N-acetyl-3-(1-carboxyvinyl)-D-glucosamine <=> UDP-N-acetylmuramate. UDP-N-acetylmuramate + NAD+ <=> UDP-N-acetyl-3-(1-carboxyvinyl)-D-glucosamine + NADH + H+ (R03191, EC 1.3.1.98). Catalysed by UDP-N-acetylmuramate dehydrogenase: AU37_20330. Alternatively: UDP-N-acetylmuramate + NADP+ <=> UDP-N-acetyl-3-(1-carboxyvinyl)-D-glucosamine + NADPH + H+ (R03192, EC 1.3.1.98). Catalysed by UDP-N-acetylmuramate dehydrogenase: AU37_20330.

[Methylcitrate cycle (module M00982, complete in this genome)]
1) Oxaloacetate + Propanoyl-CoA <=> 2-Methylcitrate. 2-Methylcitrate + CoA <=> Propanoyl-CoA + Oxaloacetate + H2O (R00931, EC 2.3.3.5). Catalysed by 2-methylcitrate synthase: AU37_01775.
2) 2-Methylcitrate <=> 2-Methyl-trans-aconitate. Reaction R11263. No gene is listed for this step.
